Path2Models BMID000000141749: Carbon fixation in photosynthetic organisms
Organism: Chromohalobacter salexigens (strain DSM 3043 / ATCC BAA-138 / NCIMB 13768)
22 reactions and 43 genes.
The model assigns no subsystems; reactions are grouped by the KEGG pathway of their KEGG reaction, so a group may be only a fragment of its pathway. Arrows are two-way because the pipeline did not curate directions.

reaction | equation | compartment | EC | gene rule | PMID
D-fructose-1,6-bisphosphate D-glyceraldehyde-3-phosphate-lyase (glycerone-phosphate-forming) | D-fructofuranose 1,6-bisphosphate(4-) ⇌ D-glyceraldehyde 3-phosphate + glycerone phosphate | intracellular | 4.1.2.13 | fba or CSAL_RS01880 or MetaCyc_GCJW_3449_MONOMER or MetaCyc_GCJW_639_MONOMER or MetaCyc_GCJW_644_MONOMER | -
D-glyceraldehyde-3-phosphate:NAD+ oxidoreductase (phosphorylating) | H(+) + NADH(2-) + 3-phosphonato-D-glyceroyl phosphate(4-) ⇌ D-glyceraldehyde 3-phosphate + NAD(+) + phosphate | intracellular | 1.2.1.12, 1.2.1.13, 1.2.1.59 | gap or CSAL_RS07520 or CSAL_RS07990 or MetaCyc_GCJW_641_MONOMER or MetaCyc_GCJW_1206_MONOMER or MetaCyc_GCJW_1751_MONOMER or MetaCyc_GCJW_1837_MONOMER | -
D-glyceraldehyde-3-phosphate aldose-ketose-isomerase | glycerone phosphate ⇌ D-glyceraldehyde 3-phosphate | intracellular | 5.3.1.1 | tpiA or MetaCyc_GCJW_3347_MONOMER | -
Sedoheptulose-7-phosphate:D-glyceraldehyde-3-phosphate glycolaldehyde transferase | sedoheptulose 7-phosphate(2-) + D-glyceraldehyde 3-phosphate ⇌ D-xylulose 5-phosphate(2-) + D-ribose 5-phosphate | intracellular | 2.2.1.1 | tkt or tkt or MetaCyc_GCJW_622_MONOMER or MetaCyc_GCJW_653_MONOMER | -
D-ribose-5-phosphate aldose-ketose-isomerase | D-ribulose 5-phosphate(2-) ⇌ D-ribose 5-phosphate | intracellular | 5.3.1.20, 5.3.1.6 | rpiA or CSAL_RS01790 or rpiB or MetaCyc_GCJW_288_MONOMER or MetaCyc_GCJW_626_MONOMER or MetaCyc_GCJW_1026_MONOMER | -
D-Ribulose-5-phosphate 3-epimerase | D-xylulose 5-phosphate(2-) ⇌ D-ribulose 5-phosphate(2-) | intracellular | 5.1.3.1 | rpe or MetaCyc_GCJW_2597_MONOMER | -
ATP:D-ribulose-5-phosphate 1-phosphotransferase | H(+) + D-ribulose 1,5-bisphosphate(4-) + ADP ⇌ D-ribulose 5-phosphate(2-) + ATP | intracellular | 2.7.1.19 | CSAL_RS04680 or MetaCyc_GCJW_1179_MONOMER | -
D-Fructose 6-phosphate:D-glyceraldehyde-3-phosphate glycolaldehyde transferase | D-xylulose 5-phosphate(2-) + D-erythrose 4-phosphate(2-) ⇌ D-glyceraldehyde 3-phosphate + beta-D-fructofuranose 6-phosphate(2-) | intracellular | 2.2.1.1 | tkt or tkt or MetaCyc_GCJW_622_MONOMER or MetaCyc_GCJW_653_MONOMER | -
D-glyceraldehyde-3-phosphate:NADP+ oxidoreductase (phosphorylating) | H(+) + 3-phosphonato-D-glyceroyl phosphate(4-) + NADPH ⇌ NADP(+) + D-glyceraldehyde 3-phosphate + phosphate | intracellular | 1.2.1.13, 1.2.1.59 | gap or CSAL_RS07520 or CSAL_RS07990 | -
(S)-Malate:NADP+ oxidoreductase(oxaloacetate-decarboxylating) | CO(2) + pyruvate + NADPH ⇌ NADP(+) + (S)-malate | intracellular | 1.1.1.38, 1.1.1.39, 1.1.1.40, 4.1.1.3 | CSAL_RS03120 or MetaCyc_GCJW_874_MONOMER or MetaCyc_GCJW_3232_MONOMER | -
(S)-malate:NAD+ oxidoreductase (decarboxylating) | NAD(+) + (S)-malate ⇌ NADH(2-) + CO(2) + pyruvate | intracellular | 1.1.1.38, 1.1.1.39, 1.1.1.40, 4.1.1.3 | CSAL_RS14975 or CSAL_RS03120 | -
ATP:oxaloacetate carboxy-lyase (transphosphorylating;phosphoenolpyruvate-forming) | CO(2) + ADP + phosphoenolpyruvate ⇌ ATP + oxaloacetate | intracellular | 4.1.1.49 | CSAL_RS13450 or ppc or MetaCyc_GCJW_2926_MONOMER | -
phosphate:oxaloacetate carboxy-lyase (adding phosphate;phosphoenolpyruvate-forming) | H(+) + oxaloacetate + phosphate ⇌ CO(2) + H2O + phosphoenolpyruvate | intracellular | 4.1.1.31 | ppc or CSAL_RS13450 | -
3-phospho-D-glycerate carboxy-lyase (dimerizing; D-ribulose-1,5-bisphosphate-forming) | 2 H(+) + 2 3-phospho-D-glycerate ⇌ D-ribulose 1,5-bisphosphate(4-) + CO(2) + H2O | intracellular | 4.1.1.39 | CSAL_RS16290 or MetaCyc_GCJW_3484_MONOMER | -
L-Aspartate:2-oxoglutarate aminotransferase | oxaloacetate + L-glutamate ⇌ 2-oxoglutarate + L-aspartate(1-) | intracellular | 2.6.1.1 | CSAL_RS06845 or MetaCyc_GCJW_805_MONOMER | -
L-Alanine:2-oxoglutarate aminotransferase | pyruvate + L-glutamate ⇌ 2-oxoglutarate + L-alanine zwitterion | intracellular | 2.6.1.2 | CSAL_RS06845 or ald | -
(S)-malate:NADP+ oxidoreductase | H(+) + oxaloacetate + NADPH ⇌ NADP(+) + (S)-malate | intracellular | 1.1.1.299, 1.1.1.82 | MetaCyc_GCJW_2040_MONOMER | -
(S)-malate:NAD+ oxidoreductase | H(+) + NADH(2-) + oxaloacetate ⇌ NAD(+) + (S)-malate | intracellular | 1.1.1.299, 1.1.1.37, 1.1.1.38 | - | -
D-Fructose-1,6-bisphosphate 1-phosphohydrolase | H2O + D-fructofuranose 1,6-bisphosphate(4-) ⇌ beta-D-fructofuranose 6-phosphate(2-) + phosphate | intracellular | 3.1.3.11 | CSAL_RS07820 | -
Sedoheptulose 1,7-bisphosphate D-glyceraldehyde-3-phosphate-lyase | D-erythrose 4-phosphate(2-) + glycerone phosphate ⇌ sedoheptulose 1,7-bisphosphate(4-) | intracellular | 4.1.2.-, 4.1.2.13 | fba or CSAL_RS01880 | -
Sedoheptulose 1,7-bisphosphate 1-phosphohydrolase | sedoheptulose 7-phosphate(2-) + phosphate ⇌ sedoheptulose 1,7-bisphosphate(4-) + H2O | intracellular | 3.1.3.11, 3.1.3.37 | - | -
ATP:3-phospho-D-glycerate 1-phosphotransferase | 3-phosphonato-D-glyceroyl phosphate(4-) + ADP ⇌ 3-phospho-D-glycerate + ATP | intracellular | 2.7.2.3 | CSAL_RS01860 or MetaCyc_GCJW_640_MONOMER | -

Genes: fba, CSAL_RS01880, MetaCyc_GCJW_3449_MONOMER, MetaCyc_GCJW_639_MONOMER, MetaCyc_GCJW_644_MONOMER, gap, CSAL_RS07520, CSAL_RS07990, MetaCyc_GCJW_641_MONOMER, MetaCyc_GCJW_1206_MONOMER, MetaCyc_GCJW_1751_MONOMER, MetaCyc_GCJW_1837_MONOMER, tpiA, MetaCyc_GCJW_3347_MONOMER, CSAL_RS01860, MetaCyc_GCJW_640_MONOMER, CSAL_RS13450, ppc, MetaCyc_GCJW_2926_MONOMER, tkt, MetaCyc_GCJW_622_MONOMER, MetaCyc_GCJW_653_MONOMER, rpiA, CSAL_RS01790, rpiB, MetaCyc_GCJW_288_MONOMER, MetaCyc_GCJW_626_MONOMER, MetaCyc_GCJW_1026_MONOMER, rpe, MetaCyc_GCJW_2597_MONOMER, CSAL_RS06845, ald, CSAL_RS14975, CSAL_RS03120, MetaCyc_GCJW_874_MONOMER, MetaCyc_GCJW_3232_MONOMER, CSAL_RS04680, MetaCyc_GCJW_1179_MONOMER, CSAL_RS16290, MetaCyc_GCJW_3484_MONOMER, CSAL_RS07820, MetaCyc_GCJW_805_MONOMER, MetaCyc_GCJW_2040_MONOMER